# Cyanoamino acid metabolism - Bacillus amyloliquefaciens LL3
KEGG pathway bql00460
Organism: Bacillus amyloliquefaciens LL3 (Prokaryotes > Bacteria > Bacilli > Bacillus)
Projected from a reference pathway through KEGG orthologs, so not all of it need apply to this organism.
Class: Metabolism > Metabolism of other amino acids

## Reactions
- L-Asparagine => L-Aspartate. L-Asparagine + H2O <=> L-Aspartate + Ammonia (R00485, EC 3.5.1.1). Catalysed by L-asparaginase: ansA (LL3_02544).
- 3-Cyano-L-alanine => gamma-Glutamyl-beta-cyanoalanine. 3-Cyano-L-alanine + L-Glutamate <=> gamma-Glutamyl-beta-cyanoalanine + H2O (R03970, EC 2.3.2.2). Catalysed by gamma-glutamyltranspeptidase / glutathione hydrolase: ggt (LL3_02037), ywrD (LL3_03753).
- 3-Aminopropiononitrile => gamma-Glutamyl-beta-aminopropiononitrile. 3-Aminopropiononitrile + L-Glutamate <=> gamma-Glutamyl-beta-aminopropiononitrile + H2O (R03971, EC 2.3.2.2). Catalysed by gamma-glutamyltranspeptidase / glutathione hydrolase: ggt, ywrD.
- Glycine <=> L-Serine. 5,10-Methylenetetrahydrofolate + Glycine + H2O <=> Tetrahydrofolate + L-Serine (R00945, EC 2.1.2.1). Catalysed by glycine hydroxymethyltransferase: glyA (LL3_03838).
